GCF_020709385.1 (pascalaldo/bigg_models_data): Transport, ABC system
Organism: an organism or community that the file does not name
8 reactions and 3 genes.
The model file names no subsystems; reactions are grouped by the subsystem or pathway that their identifiers have in BiGG, VMH, KEGG or MetaCyc, so a group may be only a fragment of its pathway.

reaction | equation | compartment | EC | gene rule | PMID
L Alaninylglutamate  LalaLglu  transport via ABC system  periplasm | L-alanine-L-glutamate [periplasm] + ATP [cytosol] + H2O [cytosol] → L-alanine-L-glutamate [cytosol] + ADP [cytosol] + H+ [cytosol] + Phosphate [cytosol] | several | - | CLOINNGCF_020709385_15605 or (CLOINNGCF_020709385_15600 and CLOINNGCF_020709385_15605) | -
Beta alanyl L alanine transport via ABC system  periplasm | ATP [cytosol] + Beta alanylL alanine [periplasm] + H2O [cytosol] → ADP [cytosol] + Beta alanylL alanine [cytosol] + H+ [cytosol] + Phosphate [cytosol] | several | - | CLOINNGCF_020709385_15605 or (CLOINNGCF_020709385_15600 and CLOINNGCF_020709385_15605) | -
Beta alanyl beta alanine transport via ABC system  periplasm | ATP [cytosol] + Beta alanyl beta alanine [periplasm] + H2O [cytosol] → ADP [cytosol] + Beta alanyl beta alanine [cytosol] + H+ [cytosol] + Phosphate [cytosol] | several | - | CLOINNGCF_020709385_15605 or (CLOINNGCF_020709385_15600 and CLOINNGCF_020709385_15605) | -
Beta alanyl L glycine transport via ABC system  periplasm | ATP [cytosol] + Beta alanylL glycine [periplasm] + H2O [cytosol] → ADP [cytosol] + Beta alanylL glycine [cytosol] + H+ [cytosol] + Phosphate [cytosol] | several | - | CLOINNGCF_020709385_15605 or (CLOINNGCF_020709385_15600 and CLOINNGCF_020709385_15605) | -
Beta alanyl L leucine transport via ABC system  periplasm | ATP [cytosol] + Beta alanylL leucine [periplasm] + H2O [cytosol] → ADP [cytosol] + Beta alanylL leucine [cytosol] + H+ [cytosol] + Phosphate [cytosol] | several | - | CLOINNGCF_020709385_15605 or (CLOINNGCF_020709385_15600 and CLOINNGCF_020709385_15605) | -
Beta alanyl L alanine transport via ABC system  periplasm | ATP [cytosol] + Beta Alaninamide [periplasm] + H2O [cytosol] → ADP [cytosol] + Beta Alaninamide [cytosol] + H+ [cytosol] + Phosphate [cytosol] | several | - | CLOINNGCF_020709385_15605 or (CLOINNGCF_020709385_15600 and CLOINNGCF_020709385_15605) | -
Carnosine transport via ABC system  periplasm | ATP [cytosol] + L-Carnosine [periplasm] + H2O [cytosol] → ADP [cytosol] + L-Carnosine [cytosol] + H+ [cytosol] + Phosphate [cytosol] | several | - | CLOINNGCF_020709385_15605 or (CLOINNGCF_020709385_15600 and CLOINNGCF_020709385_15605) | -
Urea transport via ABC system (periplasm) | ATP [cytosol] + H2O [cytosol] + Urea [periplasm] → ADP [cytosol] + H+ [cytosol] + Phosphate [cytosol] + Urea [cytosol] | several | - | CLOINNGCF_020709385_08740 | -

Genes: CLOINNGCF_020709385_15605, CLOINNGCF_020709385_15600, CLOINNGCF_020709385_08740